One subsystem of iGC535_HCO3High (abzuniga22/gem3), a genome-scale metabolic model of Nitrosomonas europaea: 4 reactions and 2 genes.

1. 3-hydroxybenzoyl-CoA thioesterase
   H2O + 3-hydroxybenzoyl-CoA → Coenzyme A + 3-Hydroxybenzoate  (cytosol)
   Genes: ALW85_RS04355
   Note: Reaction included by getModelFromHomology

2. Core oligosaccharide lipid A transport via ABC system (periplasm)
   ATP [cytosol] + H2O [cytosol] + Core oligosaccharide lipid A [cytosol] → ADP [cytosol] + H+ [cytosol] + Phosphate [cytosol] + Core oligosaccharide lipid A [periplasm]
   Genes: ALW85_RS12795
   Note: Reaction included by getModelFromHomology

3. Lipid (cold) A transport via ABC system (periplasm)
   ATP [cytosol] + H2O [cytosol] + Cold adapted KDO(2)-lipid (A) [cytosol] → ADP [cytosol] + H+ [cytosol] + Phosphate [cytosol] + Cold adapted KDO(2)-lipid (A) [periplasm]
   Genes: ALW85_RS12795
   Note: Reaction included by getModelFromHomology

4. Lipid A transport via ABC system (periplasm)
   ATP [cytosol] + H2O [cytosol] + KDO(2)-lipid (A) [cytosol] → ADP [cytosol] + H+ [cytosol] + Phosphate [cytosol] + KDO(2)-lipid (A) [periplasm]
   Genes: ALW85_RS12795
   Note: Reaction included by getModelFromHomology

Genes: ALW85_RS04355, ALW85_RS12795

Subsystem: Lipopolysaccharide Biosynthesis / Recycling